Alanine and aspartate metabolism in Helicobacter pylori SJM180
Subsystem of AGORA2 Helicobacter pylori SJM180, a genome-scale metabolic model of Helicobacter pylori SJM180, version 2.01. It holds 9 reactions and 9 genes.
Reactions are grouped by the subsystem they have in other AGORA2 strains.

1. L-alanine dehydrogenase, EC 1.4.1.1
   L-alanine + H2O + NAD+ -> H+ + NADH + Ammonium + Pyruvate  (cytoplasm)
   Genes: 765962.4.1580.peg

2. Alanine Racemase, EC 5.1.1.1
   L-alanine <-> D-alanine  (cytoplasm)
   Genes: 765962.4.955.peg

3. D-alanine--D-alanine ligase (EC 6.3.2.4)
   2 D-alanine + ATP -> ADP + D-Alanyl-D-alanine + H+ + phosphate  (cytoplasm)

4. D-Amino acid dehydrogenase, EC 1.4.99.1
   D-alanine + FAD + H2O -> FADH2 + Ammonium + Pyruvate  (cytoplasm)
   Genes: HPSJM_RS04605

5. Argininosuccinate Lyase, EC 4.3.2.1
   N(omega)-(L-Arginino)succinate <-> L-arginine + Fumarate  (cytoplasm)
   Genes: 765962.4.1099_25.peg

6. L Aspartate ammonia ligase ADP forming, irreversible
   L-aspartate + ATP + Ammonium -> ADP + L-asparagine + H+ + phosphate  (cytoplasm)
   Genes: WP_001197154.1

7. L-Asparagine Amidohydrolase / Cyanoamino Acid Metabolism / Nitrogen Metabolism Ec:3.5.1.1 Ec:3.5.1.38
   L-asparagine + H2O -> L-aspartate + Ammonium  (cytoplasm)
   Genes: 765962.4.728_15.peg

8. L-aspartase, EC 4.3.1.1
   L-aspartate -> Fumarate + Ammonium  (cytoplasm)
   Genes: HPSJM_RS03170 or WP_001217501.1

9. Aspartate Transaminase, EC 2.6.1.1
   2-Oxoglutarate + L-aspartate <-> L-glutamate + Oxaloacetate  (cytoplasm)
   Genes: 765962.4.679.peg

Genes: 765962.4.1580.peg, 765962.4.955.peg, 765962.4.1099_25.peg, WP_001197154.1, HPSJM_RS03170, WP_001217501.1, 765962.4.679.peg, HPSJM_RS04605, 765962.4.728_15.peg